Lysine metabolism in an organism or community that the file does not name
Subsystem of Empty model structure (qLSLab/integrate), a genome-scale metabolic model of an organism or community that the file does not name. It holds 9 reactions and 10 genes.
The model file names no subsystems; reactions are grouped by the subsystem or pathway that their identifiers have in BiGG, VMH, KEGG or MetaCyc, so a group may be only a fragment of its pathway.

reaction | equation | compartment | EC | gene rule | PMID
Trimethyllysine dioxygenase | AKGc + O2c + tmlysc -> 3htmelysc + CO2c + succinatec | cytosol | 1.14.11.8 | G_ENSG00000185973 | -
Glycine hydroxymethyltransferase | 3htmelysc + Hc -> 4tmeabutc + glycinec | cytosol | 4.1.2.- | G_ENSG00000176974 | -
4-trimethylaminobutyraldehyde dehydrogenase | 4tmeabutc + H2Oc + NADc -> 4tmeabutnc + 2 Hc + NADHc | cytosol | 1.2.1.47 | G_ENSG00000143149 | -
4-Trimethylammoniobutanoate,2-oxoglutarate:oxygen oxidoreductase (3-hydroxylating) | 4tmeabutnc + AKGc + O2c -> CO2c + carnitinec + succinatec | cytosol | 1.14.11.1 | G_ENSG00000129151 | - Closed in the default model.
Saccharopine dehydrogenase (NADP, L-lysine forming), mitochondrial | AKGm + Hm + lysinem + NADPHm -> H2Om + NADPm + saccharopinatem | mitochondrium | 1.5.1.8 | G_ENSG00000008311 | -
SACCRPOX | H2Om + NADm + saccharopinatem -> allysinem + glutamatem + Hm + NADHm | mitochondrium | 1.5.1.9 | G_ENSG00000008311 | -
L-aminoadipate-semialdehyde dehydrogenase (NADH), mitochondrial | allysinem + H2Om + NADm -> 2aminoadipatem + 2 Hm + NADHm | mitochondrium | 1.2.1.31 | - | -
AADPTA | 2aminoadipatem + AKGm -> 2oxoadipatem + glutamatem | mitochondrium | 2.6.1.39 | G_ENSG00000109576 | -
OXOADPOR | 2oxoadipatem + CoAm + NADm -> CO2m + glutarylCoAm + NADHm | mitochondrium | 1.2.1.52, 1.2.4.2, 1.8.1.4 | G_ENSG00000091140 and G_ENSG00000105953 and G_ENSG00000110435 and G_ENSG00000119689 | -